acetylene degradation in an organism or community that the file does not name
Subsystem of SRR22360846_bin.1 (ParkinsonLab/Chicken_microbiome), a genome-scale metabolic model of an organism or community that the file does not name. It holds 18 reactions and 2 genes.

- ATP + Acetate ⇌ ADP + Acetylphosphate in the cytosol. ATP:acetate phosphotransferase (EC 2.7.2.1), encoded by k141_2448_13466_14638.
- NAD + Ethanol ⇌ H+ + NADH + Acetaldehyde in the cytosol. Ethanol:NAD+ oxidoreductase (EC 1.1.1.1), encoded by k141_73194_14864_13722.
- NAD + Glycerol ⇌ H+ + NADH + D-Glyceraldehyde in the cytosol. Glycerol:NAD+ oxidoreductase (EC 1.1.1.1), encoded by k141_73194_14864_13722.
- NAD + Retinol ⇌ H+ + NADH + Retinal in the cytosol. Retinol:NAD+ oxidoreductase (EC 1.1.1.1), encoded by k141_73194_14864_13722.
- H+ + NADH + Propanal ⇌ NAD + Optal in the cytosol. Propane-1,3-diol:NAD+ 1-oxidoreductase (EC 1.1.1.202), encoded by k141_73194_14864_13722.
- NAD + 2-phenylethanol ⇌ H+ + NADH + alpha-Tolualdehyde in the cytosol. Phenylethylalcohol:NAD+ oxidoreductase (EC 1.1.1.1), encoded by k141_73194_14864_13722.
- NAD + Tyrosol ⇌ H+ + NADH + 4-Hydroxyphenylacetaldehyde in the cytosol. 4-Hydroxyphenylethanol:NAD+ oxidoreductase (EC 1.1.1.1), encoded by k141_73194_14864_13722.
- NAD + 5beta-Cholestane-3alpha,7alpha,26-triol ⇌ H+ + NADH + 3alpha,7alpha-Dihydroxy-5beta-cholestan-26-al in the cytosol. rxn03282 (EC 1.1.1.1), encoded by k141_73194_14864_13722.
- NAD + 3,4-Dihydroxyphenylethyleneglycol ⇌ H+ + NADH + 3,4-Dihydroxymandelaldehyde in the cytosol. 3,4-Dihydroxyphenylethyleneglycol:NAD+ oxidoreductase (EC 1.1.1.1), encoded by k141_73194_14864_13722.
- NAD + Isoamyl alcohol ⇌ H+ + NADH + 3-Methylbutanal in the cytosol. 3-Methylbutanol:NAD(P) oxidoreductase (EC 1.1.1.1), encoded by k141_73194_14864_13722.
- NAD + 1-Naphthalenemethanol ⇌ H+ + NADH + 1-Naphthaldehyde in the cytosol. 1-hydroxymethylnaphthalene:NAD+ oxidoreductase (EC 1.1.1.1), encoded by k141_73194_14864_13722.
- NAD + (2-Naphthyl)methanol ⇌ H+ + NADH + 2-Naphthaldehyde in the cytosol. (2-naphthyl)methanol:NAD+ oxidoreductase (EC 1.1.1.1), encoded by k141_73194_14864_13722.
- H+ + NADH + Chloral hydrate → H2O + NAD + Trichloroethanol in the cytosol. Trichloroethanol:NAD+ oxidoreductase (EC 1.1.1.1), encoded by k141_73194_14864_13722.
- H+ + NADH + Aldophosphamide ⇌ NAD + Alcophosphamide in the cytosol. alcophosphamide:NAD+ oxidoreductase (EC 1.1.1.1), encoded by k141_73194_14864_13722.
- NAD + 2-Phenyl-1,3-propanediol monocarbamate ⇌ H+ + NADH + 3-Carbamoyl-2-phenylpropionaldehyde in the cytosol. 2-phenyl-1,3-propanediol monocarbamate:NAD+ oxidoreductase (EC 1.1.1.1), encoded by k141_73194_14864_13722.
- NAD + 4-Hydroxy-5-phenyltetrahydro-1,3-oxazin-2-one ⇌ H+ + NADH + 5-Phenyl-1,3-oxazinane-2,4-dione in the cytosol. 4-hydroxy-5-phenyltetrahydro-1,3-oxazin-2-one:NAD+ oxidoreductase (EC 1.1.1.1), encoded by k141_73194_14864_13722.
- NAD + trans-3-Chloro-2-propene-1-ol ⇌ H+ + NADH + 3-Chloroallyl aldehyde in the cytosol. trans-3-Chloro-2-propene-1-ol:NAD+ oxidoreductase (EC 1.1.1.1), encoded by k141_73194_14864_13722.
- NAD + cis-3-Chloro-2-propene-1-ol ⇌ H+ + NADH + cis-3-Chloroallyl aldehyde in the cytosol. cis-3-Chloro-2-propene-1-ol:NAD+ oxidoreductase (EC 1.1.1.1), encoded by k141_73194_14864_13722.